Cardiolipin Biosynthesis CL(a-13:0/i-14:0/i-21:0/a-13:0) (SMP0046169, PW047075)

Organism: Homo sapiens
Category: Disease

Description
Cardiolipin (CL) is an important component of the inner mitochondrial membrane where it constitutes about 20% of the total lipid composition. It is essential for the optimal function of numerous enzymes that are involved in mitochondrial energy metabolism. (Wikipedia) Cardiolipin biosynthesis occurs mainly in the mitochondria, but there also exists an alternative synthesis route for CDP-diacylglycerol that takes place in the endoplasmic reticulum. This second route may supplement this pathway. All membrane-localized enzymes are coloured dark green in the image. First, dihydroxyacetone phosphate (or glycerone phosphate) from glycolysis is used by the cytosolic enzyme glycerol-3-phosphate dehydrogenase [NAD(+)] to synthesize sn-glycerol 3-phosphate. Second, the mitochondrial outer membrane enzyme glycerol-3-phosphate acyltransferase esterifies an acyl-group to the sn-1 position of sn-glycerol 3-phosphate to form 1-acyl-sn-glycerol 3-phosphate (lysophosphatidic acid or LPA). Third, the enzyme 1-acyl-sn-glycerol-3-phosphate acyltransferase converts LPA into phosphatidic acid (PA or 1,2-diacyl-sn-glycerol 3-phosphate) by esterifying an acyl-group to the sn-2 position of the glycerol backbone. PA is then transferred to the inner mitochondrial membrane to continue cardiolipin synthesis. Fourth, magnesium-dependent phosphatidate cytidylyltransferase catalyzes the conversion of PA into CDP-diacylglycerol. Fifth, CDP-diacylglycerol--glycerol-3-phosphate 3-phosphatidyltransferase synthesizes phosphatidylglycerophosphate (PGP). Sixth, phosphatidylglycerophosphatase and protein-tyrosine phosphatase dephosphorylates PGP to form phosphatidylglycerol (PG). Last, cardiolipin synthase catalyzes the synthesis of cardiolipin by transferring a phosphatidyl group from a second CDP-diacylglycerol to PG. It requires a divalent metal cation cofactor. Newly synthesized cardiolipins undergo remodeling, a process carried out by the enzyme tafazzin. A mutated tafazzin gene disrupts this post-synthetic remodeling and causes Barth syndrome (BTHS), an X-linked human disease (PMID: 16973164). BTHS patients seem to lack acyl specificity and consequently, many potential cardiolipin species can exist (PMID: 16226238).

Proteins
Phosphatidate cytidylyltransferase 2 (CDS2, O95674); Cardiolipin synthase (CRLS1, Q9UJA2); CDP-diacylglycerol--glycerol-3-phosphate 3-phosphatidyltransferase, mitochondrial (PGS1, Q32NB8); Glycerol-3-phosphate acyltransferase 1, mitochondrial (GPAM, Q9HCL2); Glycerol-3-phosphate dehydrogenase [NAD(+)], cytoplasmic (GPD1, P21695); Phosphatidylglycerophosphatase and protein-tyrosine phosphatase 1 (PTPMT1, Q8WUK0); 1-acyl-sn-glycerol-3-phosphate acyltransferase epsilon (AGPAT5, Q9NUQ2)

Metabolites
Anteisotridecanoyl-CoA; CDP-DG(a-13:0/i-14:0); CDP-DG(i-21:0/a-13:0); CL(a-13:0/i-14:0/i-21:0/a-13:0); Coenzyme A; Cytidine monophosphate; Cytidine triphosphate; Dihydroxyacetone phosphate; Glycerol 3-phosphate; Hydrogen Ion; Isotetradecanoyl-CoA; LPA(a-13:0/0:0); NAD; NADH; PA(a-13:0/i-14:0); PG(a-13:0/i-14:0); PGP(a-13:0/i-14:0); Phosphate; Pyrophosphate; Water

Reactions
1. NADH + Dihydroxyacetone phosphate + Hydrogen Ion => NAD + Glycerol 3-phosphate; catalyst: Glycerol-3-phosphate dehydrogenase [NAD(+)], cytoplasmic (GPD1)
2. Anteisotridecanoyl-CoA + Glycerol 3-phosphate => Coenzyme A + LPA(a-13:0/0:0); catalyst: Glycerol-3-phosphate acyltransferase 1, mitochondrial (GPAM)
3. LPA(a-13:0/0:0) + Isotetradecanoyl-CoA => Coenzyme A + PA(a-13:0/i-14:0); catalyst: 1-acyl-sn-glycerol-3-phosphate acyltransferase epsilon (AGPAT5)
4. Cytidine triphosphate + PA(a-13:0/i-14:0) => CDP-DG(a-13:0/i-14:0) + Pyrophosphate; catalyst: Phosphatidate cytidylyltransferase 2 (CDS2); EC 2.7.7.41
5. CDP-DG(a-13:0/i-14:0) + Glycerol 3-phosphate => Cytidine monophosphate + PGP(a-13:0/i-14:0); catalyst: CDP-diacylglycerol--glycerol-3-phosphate 3-phosphatidyltransferase, mitochondrial (PGS1); EC 2.7.8.5
6. Water + PGP(a-13:0/i-14:0) => PG(a-13:0/i-14:0) + Phosphate; catalyst: Phosphatidylglycerophosphatase and protein-tyrosine phosphatase 1 (PTPMT1)
7. CDP-DG(i-21:0/a-13:0) + PG(a-13:0/i-14:0) => Cytidine monophosphate + CL(a-13:0/i-14:0/i-21:0/a-13:0); catalyst: Cardiolipin synthase (CRLS1)

Linked pathways
Glycolysis via Dihydroxyacetone phosphate

References
PMID 16678169, PMID 21173190, PMID 22409430, PMID 18238778, PMID 16460752, PMID 24549054, PMID 7772607, PMID 14702039, PMID 17974005